One subsystem of 1262778.0 (lanl/friendlyNets), a genome-scale metabolic model of Clostridium sp. CAG:169: 9 reactions and 6 genes.
The model file names no subsystems; reactions are grouped by the subsystem or pathway that their identifiers have in BiGG, VMH, KEGG or MetaCyc, so a group may be only a fragment of its pathway.

1. UDP-N-acetylmuramate:NADP+ oxidoreductase, EC 1.1.1.158, 1.3.1.98
   NADP + UDP-MurNAc ⇌ UDP-N-acetylglucosamine enolpyruvate + NADPH + H+  (cytosol)
   Genes: CDA61477.1

2. Acetyl-CoA:D-glucosamine-1-phosphate N-acetyltransferase, EC 2.3.1.157
   D-Glucosamine1-phosphate + Acetyl-CoA → N-Acetyl-D-glucosamine1-phosphate + CoA + H+  (cytosol)
   Genes: CDA61551.1 and CDA61551.1

3. UTP:N-acetyl-alpha-D-glucosamine-1-phosphate uridylyltransferase, EC 2.7.7.23
   UTP + N-Acetyl-D-glucosamine1-phosphate → PPi + UDP-N-acetylglucosamine  (cytosol)
   Genes: CDA61551.1 and CDA61551.1

4. Phosphoenolpyruvate:UDP-N-acetyl-D-glucosamine 1-carboxyvinyl-transferase, EC 2.5.1.7
   UDP-N-acetylglucosamine + Phosphoenolpyruvate → Phosphate + UDP-N-acetylglucosamine enolpyruvate  (cytosol)
   Genes: CDA62334.1

5. UDP-N-acetyl-D-glucosamine:NAD+ 6-oxidoreductase, EC 1.1.1.136
   H2O + 2 NAD + UDP-N-acetylglucosamine ⇌ UDP-N-acetyl-D-glucosaminouronate + 2 NADH + 3 H+  (cytosol)
   Genes: CDA61614.1

6. UDP-N-acetyl-D-glucosamine 4-epimerase, EC 5.1.3.2, 5.1.3.7
   UDP-N-acetylglucosamine → UDP-N-acetyl-D-galactosamine  (cytosol)

7. UDP-N-acetyl-D-glucosamine 2-epimerase, EC 5.1.3.14
   UDP-N-acetylglucosamine → UDP-N-acetyl-D-mannosamine  (cytosol)

8. D-Glucosamine 1-phosphate 1,6-phosphomutase, EC 5.4.2.10
   D-Glucosamine1-phosphate ⇌ D-Glucosamine phosphate  (cytosol)
   Genes: CDA63126.1

9. D-glucosamine-6-phosphate aminohydrolase (ketol isomerizing), EC 3.5.99.6
   H2O + D-Glucosamine phosphate → NH3 + D-fructose-6-phosphate  (cytosol)
   Genes: CDA61801.1

Subsystem: Amino sugar and nucleotide sugar metabolism